Cholesterol metabolism in Kocuria palustris PEL
Subsystem of AGORA2 Kocuria palustris PEL, a genome-scale metabolic model of Kocuria palustris PEL, version 2.01. It holds 5 reactions and 5 genes.
Reactions are grouped by the subsystem they have in other AGORA2 strains.

1. Dimethylallyltranstransferase, EC 2.5.1.1
   Dimethylallyl diphosphate + Isopentenyl diphosphate -> Geranyl diphosphate + Diphosphate  (cytoplasm)
   Genes: g.25806.CDS.1484 and unknown gene and g.25806.CDS.1484 and g.25806.CDS.1484
   Rhea 22411; KEGG R01658; MetaNetX MNXR97512

2. Geranyltranstransferase, EC 2.5.1.10
   Geranyl diphosphate + Isopentenyl diphosphate -> Farnesyl diphosphate + Diphosphate  (cytoplasm)
   Genes: (g.25806.CDS.1484 and unknown gene and g.25806.CDS.1484 and g.25806.CDS.1484) or g.25806.CDS.1484
   Rhea 19364; KEGG R02003; MetaNetX MNXR99634

3. Farnesyltranstransferase, EC 2.5.1.29
   Farnesyl diphosphate + Isopentenyl diphosphate -> 2-trans,6-trans,10-trans-geranylgeranyl diphosphate(3-) + Diphosphate  (cytoplasm)
   Genes: g.25806.CDS.1484 or g.25806.CDS.1108
   MetaNetX MNXR55435

4. Farnesyltranstransferase (Trans, Trans, Cis-Geranylgeranyl Diphosphate-Generating), EC 2.5.1.-
   Farnesyl diphosphate + Isopentenyl diphosphate -> Diphosphate + trans,trans,cis-Geranylgeranyl diphosphate  (cytoplasm)
   Genes: g.25806.CDS.968 or g.25806.CDS.481
   MetaNetX MNXR99666

5. (S)-2,3-epoxysqualene synthase, EC 5.4.99.7
   lanosterol -> (S)-2,3-epoxysqualene  (cytoplasm)
   Genes: g.25806.CDS.557
   MetaNetX MNXR3256

Genes: g.25806.CDS.1484, g.25806.CDS.1108, g.25806.CDS.968, g.25806.CDS.481, g.25806.CDS.557